iIS312_Trypomastigote_20260219_7027 (ranaabarghout/kinGEMs): Cysteine Metabolism
Organism: an organism or community that the file does not name
6 reactions and 5 genes.
The model file names no subsystems; reactions are grouped by the subsystem or pathway that their identifiers have in BiGG, VMH, KEGG or MetaCyc, so a group may be only a fragment of its pathway.

reaction | equation | compartment | EC | gene rule | PMID
SERAT: Serine O-acetyltransferase | Acetyl-CoA + L-Serine → O-Acetyl-L-serine + CoA | cytosol | 2.3.1.30 | TCDM_02781 | -
SLCYSS: O-acetyl-L-serine sulfhydrylase | O-Acetyl-L-serine + Thiosulfate → Acetate + S-Sulfo-L-cysteine | cytosol | 2.5.1.47 | TCDM_02303 | -
CYSS_2: Cysteine synthase | O-Acetyl-L-serine + Hydrogen sulfide → Acetate + L-Cysteine | cytosol | 2.5.1.47, 2.5.1.65 | TCDM_02303 | -
CYSTA: Cysteine transaminase | 2-Oxoglutarate + L-Cysteine → L-Glutamate + Mercaptopyruvate | cytosol | 2.6.1.3, 2.6.1.1 | TCDM_00869 or TCDM_03633 | - Closed in the default model.
MCPST: 3-mercaptopyruvate sulfurtransferase | Hydrogen cyanide + Mercaptopyruvate → H+ + Pyruvate + Thiocyanate | cytosol | 2.8.1.2 | TCDM_01945 | - Closed in the default model.
AHSERL5i: Cysteine synthase (Thiosulfate) | O-Acetyl-L-serine + Reduced tryparedoxin + Thiosulfate → Acetate + L-Cysteine + H+ + Sulfite + Oxidized tryparedoxin | cytosol | - | TCDM_02303 | -

Genes: TCDM_00869, TCDM_03633, TCDM_02303, TCDM_01945, TCDM_02781